Glyoxylate and dicarboxylate metabolism in Gardnerella vaginalis JCP8066
Subsystem of 1261064.4 (emmamglass/bacterialvaginosis_interactions), a genome-scale metabolic model of Gardnerella vaginalis JCP8066. It holds 3 reactions and 5 genes.
The model file names no subsystems; reactions are grouped by the subsystem or pathway that their identifiers have in BiGG, VMH, KEGG or MetaCyc, so a group may be only a fragment of its pathway.
Gene identifiers with a prefix, such as gvh:HMPREF9231_0868, appear to be sequence matches in KEGG and can belong to other species.

- 1,2-Ethanediol + NAD ⇌ Glycolaldehyde + NADH + H+ in the cytosol. 1,2-Ethanediol:Nad+ Oxidoreductase (EC 1.1.1.77), encoded by gvh:HMPREF9231_0868.
- H2O + 10-Formyltetrahydrofolate ⇌ Formate + H+ + Tetrahydrofolate in the cytosol. Formyltetrahydrofolate Hydrolase (EC 3.5.1.10), encoded by hae:halTADL_3051.
- 2-Phosphoglycolate + H2O → Glycolate + Phosphate in the cytosol. Phosphoglycolate Phosphatase, Glyoxysomal (EC 3.1.3.18), encoded by acac:EYQ97_09225 or cgy:CGLY_10085 or gvh:HMPREF9231_0751.

Genes: gvh:HMPREF9231_0868, hae:halTADL_3051, acac:EYQ97_09225, cgy:CGLY_10085, gvh:HMPREF9231_0751